Fatty acid metabolism - Phyllopteryx taeniolatus (common seadragon)
KEGG pathway ptao01212
Organism: Phyllopteryx taeniolatus (common seadragon) (Eukaryotes > Animals > Fishes > other Teleostei)
Genes are placed on KEGG's reference pathway by orthology. The organism may not use every step.
Class: Pathway map

Fatty acid biosynthesis, elongation (module M00083, complete in this genome)
(1) Acetyl-[acyl-carrier protein] + Malonyl-[acyl-carrier protein] => Acetoacetyl-[acp]. Acetyl-[acyl-carrier protein] + Malonyl-[acyl-carrier protein] <=> Acetoacetyl-[acp] + CO2 + Acyl-carrier protein (R04355, EC 2.3.1.179, 2.3.1.85). Catalysed by fatty acid synthase, animal type: fasn (133469682); 3-oxoacyl-[acyl-carrier-protein] synthase II: oxsm (133470842).
(2) Acetoacetyl-[acp] => (3R)-3-Hydroxybutanoyl-[acyl-carrier protein]. (3R)-3-Hydroxybutanoyl-[acyl-carrier protein] + NADP+ <=> Acetoacetyl-[acp] + NADPH + H+ (R04533, EC 2.3.1.85). Catalysed by fatty acid synthase, animal type: fasn.
(3) (3R)-3-Hydroxybutanoyl-[acyl-carrier protein] => But-2-enoyl-[acyl-carrier protein]. (3R)-3-Hydroxybutanoyl-[acyl-carrier protein] <=> But-2-enoyl-[acyl-carrier protein] + H2O (R04428, EC 2.3.1.85, 4.2.1.-). Catalysed by fatty acid synthase, animal type: fasn; 3-hydroxyacyl-thioester dehydratase, animal type: 133484144.
(4) But-2-enoyl-[acyl-carrier protein] => Butyryl-[acp]. Butyryl-[acp] + NADP+ <=> But-2-enoyl-[acyl-carrier protein] + NADPH + H+ (R04430, EC 2.3.1.85, 1.3.1.-). Catalysed by fatty acid synthase, animal type: fasn; mitochondrial enoyl-[acyl-carrier protein] reductase / trans-2-enoyl-CoA reductase: mecr (133479556).
(5) Butyryl-[acp] + Malonyl-[acyl-carrier protein] => 3-Oxohexanoyl-[acp]. Butyryl-[acp] + Malonyl-[acyl-carrier protein] <=> 3-Oxohexanoyl-[acp] + CO2 + Acyl-carrier protein (R04952, EC 2.3.1.179, 2.3.1.85). Catalysed by fatty acid synthase, animal type: fasn; 3-oxoacyl-[acyl-carrier-protein] synthase II: oxsm.
(6) 3-Oxohexanoyl-[acp] => (3R)-3-Hydroxyhexanoyl-[acyl-carrier protein]. (3R)-3-Hydroxyhexanoyl-[acyl-carrier protein] + NADP+ <=> 3-Oxohexanoyl-[acp] + NADPH + H+ (R04953, EC 2.3.1.85). Catalysed by fatty acid synthase, animal type: fasn.
(7) (3R)-3-Hydroxyhexanoyl-[acyl-carrier protein] => trans-Hex-2-enoyl-[acp]. (3R)-3-Hydroxyhexanoyl-[acyl-carrier protein] <=> trans-Hex-2-enoyl-[acp] + H2O (R04954, EC 2.3.1.85, 4.2.1.-). Catalysed by fatty acid synthase, animal type: fasn; 3-hydroxyacyl-thioester dehydratase, animal type: 133484144.
(8) trans-Hex-2-enoyl-[acp] => Hexanoyl-[acp]. Hexanoyl-[acp] + NADP+ <=> trans-Hex-2-enoyl-[acp] + NADPH + H+ (R04956, EC 2.3.1.85, 1.3.1.-). Catalysed by fatty acid synthase, animal type: fasn; mitochondrial enoyl-[acyl-carrier protein] reductase / trans-2-enoyl-CoA reductase: mecr.
(9) Hexanoyl-[acp] + Malonyl-[acyl-carrier protein] => 3-Oxooctanoyl-[acp]. Hexanoyl-[acp] + Malonyl-[acyl-carrier protein] <=> 3-Oxooctanoyl-[acp] + CO2 + Acyl-carrier protein (R04957, EC 2.3.1.179, 2.3.1.85). Catalysed by fatty acid synthase, animal type: fasn; 3-oxoacyl-[acyl-carrier-protein] synthase II: oxsm.
(10) 3-Oxooctanoyl-[acp] => (3R)-3-Hydroxyoctanoyl-[acyl-carrier protein]. (3R)-3-Hydroxyoctanoyl-[acyl-carrier protein] + NADP+ <=> 3-Oxooctanoyl-[acp] + NADPH + H+ (R04536, EC 2.3.1.85). Catalysed by fatty acid synthase, animal type: fasn.
(11) (3R)-3-Hydroxyoctanoyl-[acyl-carrier protein] => trans-Oct-2-enoyl-[acp]. (3R)-3-Hydroxyoctanoyl-[acyl-carrier protein] <=> trans-Oct-2-enoyl-[acp] + H2O (R04537, EC 2.3.1.85, 4.2.1.-). Catalysed by fatty acid synthase, animal type: fasn; 3-hydroxyacyl-thioester dehydratase, animal type: 133484144.
(12) trans-Oct-2-enoyl-[acp] => Octanoyl-[acp]. Octanoyl-[acp] + NADP+ <=> trans-Oct-2-enoyl-[acp] + NADPH + H+ (R04959, EC 2.3.1.85, 1.3.1.-). Catalysed by fatty acid synthase, animal type: fasn; mitochondrial enoyl-[acyl-carrier protein] reductase / trans-2-enoyl-CoA reductase: mecr.
(13) Octanoyl-[acp] + Malonyl-[acyl-carrier protein] => 3-Oxodecanoyl-[acp]. Octanoyl-[acp] + Malonyl-[acyl-carrier protein] <=> 3-Oxodecanoyl-[acp] + CO2 + Acyl-carrier protein (R04960, EC 2.3.1.179, 2.3.1.85). Catalysed by fatty acid synthase, animal type: fasn; 3-oxoacyl-[acyl-carrier-protein] synthase II: oxsm.
(14) 3-Oxodecanoyl-[acp] => (3R)-3-Hydroxydecanoyl-[acyl-carrier protein]. (3R)-3-Hydroxydecanoyl-[acyl-carrier protein] + NADP+ <=> 3-Oxodecanoyl-[acp] + NADPH (R04534, EC 2.3.1.85). Catalysed by fatty acid synthase, animal type: fasn.
(15) (3R)-3-Hydroxydecanoyl-[acyl-carrier protein] => trans-Dec-2-enoyl-[acp]. (3R)-3-Hydroxydecanoyl-[acyl-carrier protein] <=> trans-Dec-2-enoyl-[acp] + H2O (R04535, EC 2.3.1.85, 4.2.1.-). Catalysed by fatty acid synthase, animal type: fasn; 3-hydroxyacyl-thioester dehydratase, animal type: 133484144.
(16) trans-Dec-2-enoyl-[acp] => Decanoyl-[acp]. Decanoyl-[acp] + NADP+ <=> trans-Dec-2-enoyl-[acp] + NADPH + H+ (R04962, EC 2.3.1.85, 1.3.1.-). Catalysed by fatty acid synthase, animal type: fasn; mitochondrial enoyl-[acyl-carrier protein] reductase / trans-2-enoyl-CoA reductase: mecr.
(17) Decanoyl-[acp] + Malonyl-[acyl-carrier protein] => 3-Oxododecanoyl-[acp]. Decanoyl-[acp] + Malonyl-[acyl-carrier protein] <=> 3-Oxododecanoyl-[acp] + CO2 + Acyl-carrier protein (R04963, EC 2.3.1.179, 2.3.1.85). Catalysed by fatty acid synthase, animal type: fasn; 3-oxoacyl-[acyl-carrier-protein] synthase II: oxsm.
(18) 3-Oxododecanoyl-[acp] => (3R)-3-Hydroxydodecanoyl-[acyl-carrier protein]. (3R)-3-Hydroxydodecanoyl-[acyl-carrier protein] + NADP+ <=> 3-Oxododecanoyl-[acp] + NADPH + H+ (R04964, EC 2.3.1.85). Catalysed by fatty acid synthase, animal type: fasn.
(19) (3R)-3-Hydroxydodecanoyl-[acyl-carrier protein] => trans-Dodec-2-enoyl-[acp]. (3R)-3-Hydroxydodecanoyl-[acyl-carrier protein] <=> trans-Dodec-2-enoyl-[acp] + H2O (R04965, EC 2.3.1.85, 4.2.1.-). Catalysed by fatty acid synthase, animal type: fasn; 3-hydroxyacyl-thioester dehydratase, animal type: 133484144.
(20) trans-Dodec-2-enoyl-[acp] => Dodecanoyl-[acyl-carrier protein]. Dodecanoyl-[acyl-carrier protein] + NADP+ <=> trans-Dodec-2-enoyl-[acp] + NADPH + H+ (R04725, EC 2.3.1.85, 1.3.1.-). Catalysed by fatty acid synthase, animal type: fasn; mitochondrial enoyl-[acyl-carrier protein] reductase / trans-2-enoyl-CoA reductase: mecr.
(21) Dodecanoyl-[acyl-carrier protein] + Malonyl-[acyl-carrier protein] => 3-Oxotetradecanoyl-[acp]. Dodecanoyl-[acyl-carrier protein] + Malonyl-[acyl-carrier protein] <=> 3-Oxotetradecanoyl-[acp] + CO2 + Acyl-carrier protein (R04726, EC 2.3.1.179, 2.3.1.85). Catalysed by fatty acid synthase, animal type: fasn; 3-oxoacyl-[acyl-carrier-protein] synthase II: oxsm.
(22) 3-Oxotetradecanoyl-[acp] => (3R)-3-Hydroxytetradecanoyl-[acyl-carrier protein]. (3R)-3-Hydroxytetradecanoyl-[acyl-carrier protein] + NADP+ <=> 3-Oxotetradecanoyl-[acp] + NADPH + H+ (R04566, EC 2.3.1.85). Catalysed by fatty acid synthase, animal type: fasn.
(23) (3R)-3-Hydroxytetradecanoyl-[acyl-carrier protein] => trans-Tetradec-2-enoyl-[acp]. (3R)-3-Hydroxytetradecanoyl-[acyl-carrier protein] <=> trans-Tetradec-2-enoyl-[acp] + H2O (R04568, EC 2.3.1.85, 4.2.1.-). Catalysed by fatty acid synthase, animal type: fasn; 3-hydroxyacyl-thioester dehydratase, animal type: 133484144.
(24) trans-Tetradec-2-enoyl-[acp] => Tetradecanoyl-[acp]. Tetradecanoyl-[acp] + NADP+ <=> trans-Tetradec-2-enoyl-[acp] + NADPH + H+ (R04967, EC 2.3.1.85, 1.3.1.-). Catalysed by fatty acid synthase, animal type: fasn; mitochondrial enoyl-[acyl-carrier protein] reductase / trans-2-enoyl-CoA reductase: mecr.
(25) Tetradecanoyl-[acp] + Malonyl-[acyl-carrier protein] => 3-Oxohexadecanoyl-[acp]. Tetradecanoyl-[acp] + Malonyl-[acyl-carrier protein] <=> 3-Oxohexadecanoyl-[acp] + CO2 + Acyl-carrier protein (R04968, EC 2.3.1.179, 2.3.1.85). Catalysed by fatty acid synthase, animal type: fasn; 3-oxoacyl-[acyl-carrier-protein] synthase II: oxsm.
(26) 3-Oxohexadecanoyl-[acp] => (3R)-3-Hydroxypalmitoyl-[acyl-carrier protein]. (3R)-3-Hydroxypalmitoyl-[acyl-carrier protein] + NADP+ <=> 3-Oxohexadecanoyl-[acp] + NADPH + H+ (R04543, EC 2.3.1.85). Catalysed by fatty acid synthase, animal type: fasn.
(27) (3R)-3-Hydroxypalmitoyl-[acyl-carrier protein] => trans-Hexadec-2-enoyl-[acp]. (3R)-3-Hydroxypalmitoyl-[acyl-carrier protein] <=> trans-Hexadec-2-enoyl-[acp] + H2O (R04544, EC 2.3.1.85, 4.2.1.-). Catalysed by fatty acid synthase, animal type: fasn; 3-hydroxyacyl-thioester dehydratase, animal type: 133484144.
(28) trans-Hexadec-2-enoyl-[acp] => Hexadecanoyl-[acp]. Hexadecanoyl-[acp] + NADP+ <=> trans-Hexadec-2-enoyl-[acp] + NADPH + H+ (R04970, EC 2.3.1.85, 1.3.1.-). Catalysed by fatty acid synthase, animal type: fasn; mitochondrial enoyl-[acyl-carrier protein] reductase / trans-2-enoyl-CoA reductase: mecr.

beta-Oxidation (module M00087, complete in this genome)
(1) Palmitoyl-CoA => trans-Hexadec-2-enoyl-CoA. Palmitoyl-CoA + FAD <=> trans-Hexadec-2-enoyl-CoA + FADH2 (R01279, EC 1.3.3.6, 1.3.8.7, 1.3.8.8, 1.3.8.9). Catalysed by acyl-CoA oxidase: acox3 (133472993), acox1 (133477516); acyl-CoA dehydrogenase: acadm (133488808); long-chain-acyl-CoA dehydrogenase: acadl (133480235); very long chain acyl-CoA dehydrogenase: acadvl (133472714).
(2) trans-Hexadec-2-enoyl-CoA <=> (S)-3-Hydroxyhexadecanoyl-CoA. (S)-3-Hydroxyhexadecanoyl-CoA <=> trans-Hexadec-2-enoyl-CoA + H2O (R04738, EC 4.2.1.17). Catalysed by enoyl-CoA hydratase: echs1 (133485417); enoyl-CoA hydratase / 3-hydroxyacyl-CoA dehydrogenase / 3,2-trans-enoyl-CoA isomerase: ehhadh (133486644); enoyl-CoA hydratase / long-chain 3-hydroxyacyl-CoA dehydrogenase: hadhaa (133468555), hadhab (133487742).
(3) (S)-3-Hydroxyhexadecanoyl-CoA <=> 3-Oxopalmitoyl-CoA. (S)-3-Hydroxyhexadecanoyl-CoA + NAD+ <=> 3-Oxopalmitoyl-CoA + NADH + H+ (R04737, EC 1.1.1.211, 1.1.1.35). Catalysed by 3-hydroxyacyl-CoA dehydrogenase: hadh (133476853); enoyl-CoA hydratase / 3-hydroxyacyl-CoA dehydrogenase / 3,2-trans-enoyl-CoA isomerase: ehhadh; enoyl-CoA hydratase / long-chain 3-hydroxyacyl-CoA dehydrogenase: hadhaa, hadhab.
(4) 3-Oxopalmitoyl-CoA <=> Tetradecanoyl-CoA + Acetyl-CoA. Tetradecanoyl-CoA + Acetyl-CoA <=> CoA + 3-Oxopalmitoyl-CoA (R03991, EC 2.3.1.16). Catalysed by acetyl-CoA acyltransferase 2: acaa2 (133475144); acetyl-CoA acyltransferase: hadhb (133468526); acetyl-CoA acyltransferase 1: acaa1 (133476573).
(5) Tetradecanoyl-CoA => trans-Tetradec-2-enoyl-CoA. Tetradecanoyl-CoA + FAD <=> trans-Tetradec-2-enoyl-CoA + FADH2 (R03990, EC 1.3.3.6, 1.3.8.7, 1.3.8.8, 1.3.8.9). Catalysed by acyl-CoA oxidase: acox3, acox1; acyl-CoA dehydrogenase: acadm; long-chain-acyl-CoA dehydrogenase: acadl; very long chain acyl-CoA dehydrogenase: acadvl.
(6) trans-Tetradec-2-enoyl-CoA <=> (S)-3-Hydroxytetradecanoyl-CoA. (S)-3-Hydroxytetradecanoyl-CoA <=> trans-Tetradec-2-enoyl-CoA + H2O (R04740, EC 4.2.1.17). Catalysed by enoyl-CoA hydratase: echs1; enoyl-CoA hydratase / 3-hydroxyacyl-CoA dehydrogenase / 3,2-trans-enoyl-CoA isomerase: ehhadh; enoyl-CoA hydratase / long-chain 3-hydroxyacyl-CoA dehydrogenase: hadhaa, hadhab.
(7) (S)-3-Hydroxytetradecanoyl-CoA <=> 3-Oxotetradecanoyl-CoA. (S)-3-Hydroxytetradecanoyl-CoA + NAD+ <=> 3-Oxotetradecanoyl-CoA + NADH (R04739, EC 1.1.1.211, 1.1.1.35). Catalysed by 3-hydroxyacyl-CoA dehydrogenase: hadh; enoyl-CoA hydratase / 3-hydroxyacyl-CoA dehydrogenase / 3,2-trans-enoyl-CoA isomerase: ehhadh; enoyl-CoA hydratase / long-chain 3-hydroxyacyl-CoA dehydrogenase: hadhaa, hadhab.
(8) 3-Oxotetradecanoyl-CoA <=> Lauroyl-CoA + Acetyl-CoA. Lauroyl-CoA + Acetyl-CoA <=> CoA + 3-Oxotetradecanoyl-CoA (R03858, EC 2.3.1.16). Catalysed by acetyl-CoA acyltransferase 2: acaa2; acetyl-CoA acyltransferase: hadhb; acetyl-CoA acyltransferase 1: acaa1.
(9) Lauroyl-CoA => 2-trans-Dodecenoyl-CoA. Lauroyl-CoA + FAD <=> 2-trans-Dodecenoyl-CoA + FADH2 (R03857, EC 1.3.3.6, 1.3.8.7, 1.3.8.8). Catalysed by acyl-CoA oxidase: acox3, acox1; acyl-CoA dehydrogenase: acadm; long-chain-acyl-CoA dehydrogenase: acadl.
(10) 2-trans-Dodecenoyl-CoA <=> (S)-3-Hydroxydodecanoyl-CoA. (S)-3-Hydroxydodecanoyl-CoA <=> 2-trans-Dodecenoyl-CoA + H2O (R04170, EC 4.2.1.17). Catalysed by enoyl-CoA hydratase: echs1; enoyl-CoA hydratase / 3-hydroxyacyl-CoA dehydrogenase / 3,2-trans-enoyl-CoA isomerase: ehhadh; enoyl-CoA hydratase / long-chain 3-hydroxyacyl-CoA dehydrogenase: hadhaa, hadhab.
(11) (S)-3-Hydroxydodecanoyl-CoA <=> 3-Oxododecanoyl-CoA. (S)-3-Hydroxydodecanoyl-CoA + NAD+ <=> 3-Oxododecanoyl-CoA + NADH + H+ (R04741, EC 1.1.1.211, 1.1.1.35). Catalysed by 3-hydroxyacyl-CoA dehydrogenase: hadh; enoyl-CoA hydratase / 3-hydroxyacyl-CoA dehydrogenase / 3,2-trans-enoyl-CoA isomerase: ehhadh; enoyl-CoA hydratase / long-chain 3-hydroxyacyl-CoA dehydrogenase: hadhaa, hadhab.
(12) 3-Oxododecanoyl-CoA <=> Decanoyl-CoA + Acetyl-CoA. Decanoyl-CoA + Acetyl-CoA <=> CoA + 3-Oxododecanoyl-CoA (R04742, EC 2.3.1.16). Catalysed by acetyl-CoA acyltransferase 2: acaa2; acetyl-CoA acyltransferase: hadhb; acetyl-CoA acyltransferase 1: acaa1.
(13) Decanoyl-CoA => trans-Dec-2-enoyl-CoA. Decanoyl-CoA + FAD <=> trans-Dec-2-enoyl-CoA + FADH2 (R04754, EC 1.3.3.6, 1.3.8.7, 1.3.8.8). Catalysed by acyl-CoA oxidase: acox3, acox1; acyl-CoA dehydrogenase: acadm; long-chain-acyl-CoA dehydrogenase: acadl.
(14) trans-Dec-2-enoyl-CoA <=> (S)-Hydroxydecanoyl-CoA. (S)-Hydroxydecanoyl-CoA <=> trans-Dec-2-enoyl-CoA + H2O (R04744, EC 4.2.1.17). Catalysed by enoyl-CoA hydratase: echs1; enoyl-CoA hydratase / 3-hydroxyacyl-CoA dehydrogenase / 3,2-trans-enoyl-CoA isomerase: ehhadh; enoyl-CoA hydratase / long-chain 3-hydroxyacyl-CoA dehydrogenase: hadhaa, hadhab.
(15) (S)-Hydroxydecanoyl-CoA <=> 3-Oxodecanoyl-CoA. (S)-Hydroxydecanoyl-CoA + NAD+ <=> 3-Oxodecanoyl-CoA + NADH + H+ (R04743, EC 1.1.1.211, 1.1.1.35). Catalysed by 3-hydroxyacyl-CoA dehydrogenase: hadh; enoyl-CoA hydratase / 3-hydroxyacyl-CoA dehydrogenase / 3,2-trans-enoyl-CoA isomerase: ehhadh; enoyl-CoA hydratase / long-chain 3-hydroxyacyl-CoA dehydrogenase: hadhaa, hadhab.
(16) 3-Oxodecanoyl-CoA <=> Octanoyl-CoA + Acetyl-CoA. Octanoyl-CoA + Acetyl-CoA <=> CoA + 3-Oxodecanoyl-CoA (R03778, EC 2.3.1.16). Catalysed by acetyl-CoA acyltransferase 2: acaa2; acetyl-CoA acyltransferase: hadhb; acetyl-CoA acyltransferase 1: acaa1.
(17) Octanoyl-CoA => trans-Oct-2-enoyl-CoA. Octanoyl-CoA + FAD <=> trans-Oct-2-enoyl-CoA + FADH2 (R03777, EC 1.3.3.6, 1.3.8.7, 1.3.8.8). Catalysed by acyl-CoA oxidase: acox3, acox1; acyl-CoA dehydrogenase: acadm; long-chain-acyl-CoA dehydrogenase: acadl.
(18) trans-Oct-2-enoyl-CoA <=> (S)-3-Hydroxyoctanoyl-CoA. (S)-3-Hydroxyoctanoyl-CoA <=> trans-Oct-2-enoyl-CoA + H2O (R04746, EC 4.2.1.17). Catalysed by enoyl-CoA hydratase: echs1; enoyl-CoA hydratase / 3-hydroxyacyl-CoA dehydrogenase / 3,2-trans-enoyl-CoA isomerase: ehhadh; enoyl-CoA hydratase / long-chain 3-hydroxyacyl-CoA dehydrogenase: hadhaa, hadhab.
(19) (S)-3-Hydroxyoctanoyl-CoA <=> 3-Oxooctanoyl-CoA. (S)-3-Hydroxyoctanoyl-CoA + NAD+ <=> 3-Oxooctanoyl-CoA + NADH + H+ (R04745, EC 1.1.1.211, 1.1.1.35). Catalysed by 3-hydroxyacyl-CoA dehydrogenase: hadh; enoyl-CoA hydratase / 3-hydroxyacyl-CoA dehydrogenase / 3,2-trans-enoyl-CoA isomerase: ehhadh; enoyl-CoA hydratase / long-chain 3-hydroxyacyl-CoA dehydrogenase: hadhaa, hadhab.
(20) 3-Oxooctanoyl-CoA <=> Hexanoyl-CoA + Acetyl-CoA. Hexanoyl-CoA + Acetyl-CoA <=> CoA + 3-Oxooctanoyl-CoA (R04747, EC 2.3.1.16). Catalysed by acetyl-CoA acyltransferase 2: acaa2; acetyl-CoA acyltransferase: hadhb; acetyl-CoA acyltransferase 1: acaa1.
(21) Hexanoyl-CoA => trans-Hex-2-enoyl-CoA. Hexanoyl-CoA + FAD <=> trans-Hex-2-enoyl-CoA + FADH2 (R04751, EC 1.3.3.6, 1.3.8.1, 1.3.8.5, 1.3.8.7, 1.3.8.8). Catalysed by acyl-CoA oxidase: acox3, acox1; butyryl-CoA dehydrogenase: acads (133465008); acyl-CoA dehydrogenase: acadm; long-chain-acyl-CoA dehydrogenase: acadl; short-chain 2-methylacyl-CoA dehydrogenase: acadsb (133469100).
(22) trans-Hex-2-enoyl-CoA <=> (S)-Hydroxyhexanoyl-CoA. (S)-Hydroxyhexanoyl-CoA <=> trans-Hex-2-enoyl-CoA + H2O (R04749, EC 4.2.1.17). Catalysed by enoyl-CoA hydratase: echs1; enoyl-CoA hydratase / 3-hydroxyacyl-CoA dehydrogenase / 3,2-trans-enoyl-CoA isomerase: ehhadh; enoyl-CoA hydratase / long-chain 3-hydroxyacyl-CoA dehydrogenase: hadhaa, hadhab.
(23) (S)-Hydroxyhexanoyl-CoA <=> 3-Oxohexanoyl-CoA. (S)-Hydroxyhexanoyl-CoA + NAD+ <=> 3-Oxohexanoyl-CoA + NADH + H+ (R04748, EC 1.1.1.211, 1.1.1.35). Catalysed by 3-hydroxyacyl-CoA dehydrogenase: hadh; enoyl-CoA hydratase / 3-hydroxyacyl-CoA dehydrogenase / 3,2-trans-enoyl-CoA isomerase: ehhadh; enoyl-CoA hydratase / long-chain 3-hydroxyacyl-CoA dehydrogenase: hadhaa, hadhab.
(24) 3-Oxohexanoyl-CoA <=> Butanoyl-CoA + Acetyl-CoA. Acetyl-CoA + Butanoyl-CoA <=> CoA + 3-Oxohexanoyl-CoA (R01177, EC 2.3.1.16, 2.3.1.9). Catalysed by acetyl-CoA C-acetyltransferase: acat1 (133467024), acat2 (133468449); acetyl-CoA acyltransferase 2: acaa2; acetyl-CoA acyltransferase: hadhb; acetyl-CoA acyltransferase 1: acaa1.
(25) Butanoyl-CoA <=> Crotonoyl-CoA. Butanoyl-CoA + FAD <=> FADH2 + Crotonoyl-CoA (R01175, EC 1.3.3.6, 1.3.8.1, 1.3.8.7). Catalysed by acyl-CoA oxidase: acox3, acox1; butyryl-CoA dehydrogenase: acads; acyl-CoA dehydrogenase: acadm; short-chain 2-methylacyl-CoA dehydrogenase: acadsb.
(26) Crotonoyl-CoA <=> (S)-3-Hydroxybutanoyl-CoA. (S)-3-Hydroxybutanoyl-CoA <=> Crotonoyl-CoA + H2O (R03026, EC 4.2.1.17). Catalysed by enoyl-CoA hydratase: echs1; enoyl-CoA hydratase / 3-hydroxyacyl-CoA dehydrogenase / 3,2-trans-enoyl-CoA isomerase: ehhadh; enoyl-CoA hydratase / long-chain 3-hydroxyacyl-CoA dehydrogenase: hadhaa, hadhab.
(27) (S)-3-Hydroxybutanoyl-CoA <=> Acetoacetyl-CoA. (S)-3-Hydroxybutanoyl-CoA + NAD+ <=> Acetoacetyl-CoA + NADH + H+ (R01975, EC 1.1.1.35). Catalysed by 3-hydroxyacyl-CoA dehydrogenase: hadh; enoyl-CoA hydratase / 3-hydroxyacyl-CoA dehydrogenase / 3,2-trans-enoyl-CoA isomerase: ehhadh.
(28) Acetoacetyl-CoA <=> Acetyl-CoA. 2 Acetyl-CoA <=> CoA + Acetoacetyl-CoA (R00238, EC 2.3.1.16, 2.3.1.9). Catalysed by acetyl-CoA C-acetyltransferase: acat1, acat2; acetyl-CoA acyltransferase 2: acaa2; acetyl-CoA acyltransferase: hadhb; acetyl-CoA acyltransferase 1: acaa1.

Fatty acid elongation in mitochondria (module M00085, complete in this genome)
(1) Acyl-CoA + Acetyl-CoA => 3-Oxoacyl-CoA. Acyl-CoA + Acetyl-CoA <=> CoA + 3-Oxoacyl-CoA (R00391, EC 2.3.1.16). Catalysed by acetyl-CoA acyltransferase 2: acaa2; acetyl-CoA acyltransferase: hadhb.
(2) 3-Oxoacyl-CoA => (3S)-3-Hydroxyacyl-CoA. (3S)-3-Hydroxyacyl-CoA + NAD+ <=> 3-Oxoacyl-CoA + NADH + H+ (R01778, EC 1.1.1.211, 1.1.1.35). Catalysed by 3-hydroxyacyl-CoA dehydrogenase: hadh; enoyl-CoA hydratase / long-chain 3-hydroxyacyl-CoA dehydrogenase: hadhaa, hadhab.
(3) (3S)-3-Hydroxyacyl-CoA => trans-2,3-Dehydroacyl-CoA. (3S)-3-Hydroxyacyl-CoA <=> trans-2,3-Dehydroacyl-CoA + H2O (R02685, EC 4.2.1.17). Catalysed by enoyl-CoA hydratase: echs1; enoyl-CoA hydratase / long-chain 3-hydroxyacyl-CoA dehydrogenase: hadhaa, hadhab.
(4) trans-2,3-Dehydroacyl-CoA => Acyl-CoA. Acyl-CoA + NADP+ <=> trans-2,3-Dehydroacyl-CoA + NADPH + H+ (R07162, EC 1.3.1.38). Catalysed by mitochondrial enoyl-[acyl-carrier protein] reductase / trans-2-enoyl-CoA reductase: mecr.
(5) From the substrate of step 1: Butanoyl-CoA + Acetyl-CoA <=> 3-Oxohexanoyl-CoA. Reaction R01177 (acat1, acat2, acaa2, hadhb, acaa1), as in step 24 of module M00087.
(6) 3-Oxohexanoyl-CoA <=> (S)-Hydroxyhexanoyl-CoA. Reaction R04748 (hadh, ehhadh, hadhaa, hadhab), as in step 23 of module M00087.
(7) (S)-Hydroxyhexanoyl-CoA <=> trans-Hex-2-enoyl-CoA. Reaction R04749 (echs1, ehhadh, hadhaa, hadhab), as in step 22 of module M00087.
(8) trans-Hex-2-enoyl-CoA => Hexanoyl-CoA. trans-Hex-2-enoyl-CoA + NADPH + H+ <=> Hexanoyl-CoA + NADP+ (R06985, EC 1.3.1.38). Catalysed by mitochondrial enoyl-[acyl-carrier protein] reductase / trans-2-enoyl-CoA reductase: mecr.
(9) Hexanoyl-CoA + Acetyl-CoA <=> 3-Oxooctanoyl-CoA. Reaction R04747 (acaa2, hadhb, acaa1), as in step 20 of module M00087.
(10) 3-Oxooctanoyl-CoA <=> (S)-3-Hydroxyoctanoyl-CoA. Reaction R04745 (hadh, ehhadh, hadhaa, hadhab), as in step 19 of module M00087.
(11) (S)-3-Hydroxyoctanoyl-CoA <=> trans-Oct-2-enoyl-CoA. Reaction R04746 (echs1, ehhadh, hadhaa, hadhab), as in step 18 of module M00087.
(12) trans-Oct-2-enoyl-CoA => Octanoyl-CoA. Octanoyl-CoA + NADP+ <=> trans-Oct-2-enoyl-CoA + NADPH + H+ (R03776, EC 1.3.1.38). Catalysed by mitochondrial enoyl-[acyl-carrier protein] reductase / trans-2-enoyl-CoA reductase: mecr.
(13) Octanoyl-CoA + Acetyl-CoA <=> 3-Oxodecanoyl-CoA. Reaction R03778 (acaa2, hadhb, acaa1), as in step 16 of module M00087.
(14) 3-Oxodecanoyl-CoA <=> (S)-Hydroxydecanoyl-CoA. Reaction R04743 (hadh, ehhadh, hadhaa, hadhab), as in step 15 of module M00087.
(15) (S)-Hydroxydecanoyl-CoA <=> trans-Dec-2-enoyl-CoA. Reaction R04744 (echs1, ehhadh, hadhaa, hadhab), as in step 14 of module M00087.
(16) trans-Dec-2-enoyl-CoA => Decanoyl-CoA. Decanoyl-CoA + NADP+ <=> trans-Dec-2-enoyl-CoA + NADPH + H+ (R04753, EC 1.3.1.38). Catalysed by mitochondrial enoyl-[acyl-carrier protein] reductase / trans-2-enoyl-CoA reductase: mecr.
(17) Decanoyl-CoA + Acetyl-CoA <=> 3-Oxododecanoyl-CoA. Reaction R04742 (acaa2, hadhb, acaa1), as in step 12 of module M00087.
(18) 3-Oxododecanoyl-CoA <=> (S)-3-Hydroxydodecanoyl-CoA. Reaction R04741 (hadh, ehhadh, hadhaa, hadhab), as in step 11 of module M00087.
(19) (S)-3-Hydroxydodecanoyl-CoA <=> 2-trans-Dodecenoyl-CoA. Reaction R04170 (echs1, ehhadh, hadhaa, hadhab), as in step 10 of module M00087.
(20) 2-trans-Dodecenoyl-CoA => Lauroyl-CoA. Lauroyl-CoA + NADP+ <=> 2-trans-Dodecenoyl-CoA + NADPH + H+ (R03856, EC 1.3.1.38). Catalysed by mitochondrial enoyl-[acyl-carrier protein] reductase / trans-2-enoyl-CoA reductase: mecr.
(21) Lauroyl-CoA + Acetyl-CoA <=> 3-Oxotetradecanoyl-CoA. Reaction R03858 (acaa2, hadhb, acaa1), as in step 8 of module M00087.
(22) 3-Oxotetradecanoyl-CoA <=> (S)-3-Hydroxytetradecanoyl-CoA. Reaction R04739 (hadh, ehhadh, hadhaa, hadhab), as in step 7 of module M00087.
(23) (S)-3-Hydroxytetradecanoyl-CoA <=> trans-Tetradec-2-enoyl-CoA. Reaction R04740 (echs1, ehhadh, hadhaa, hadhab), as in step 6 of module M00087.
(24) trans-Tetradec-2-enoyl-CoA => Tetradecanoyl-CoA. Tetradecanoyl-CoA + NADP+ <=> trans-Tetradec-2-enoyl-CoA + NADPH + H+ (R03989, EC 1.3.1.38). Catalysed by mitochondrial enoyl-[acyl-carrier protein] reductase / trans-2-enoyl-CoA reductase: mecr.
(25) Tetradecanoyl-CoA + Acetyl-CoA <=> 3-Oxopalmitoyl-CoA. Reaction R03991 (acaa2, hadhb, acaa1), as in step 4 of module M00087.
(26) 3-Oxopalmitoyl-CoA <=> (S)-3-Hydroxyhexadecanoyl-CoA. Reaction R04737 (hadh, ehhadh, hadhaa, hadhab), as in step 3 of module M00087.
(27) (S)-3-Hydroxyhexadecanoyl-CoA <=> trans-Hexadec-2-enoyl-CoA. Reaction R04738 (echs1, ehhadh, hadhaa, hadhab), as in step 2 of module M00087.
(28) trans-Hexadec-2-enoyl-CoA => Palmitoyl-CoA. Palmitoyl-CoA + NADP+ <=> trans-Hexadec-2-enoyl-CoA + NADPH + H+ (R01278, EC 1.3.1.38). Catalysed by mitochondrial enoyl-[acyl-carrier protein] reductase / trans-2-enoyl-CoA reductase: mecr.

beta-Oxidation, peroxisome, VLCFA (module M00861, complete in this genome)
(1) (6Z,9Z,12Z,15Z,18Z,21Z)-Tetracosahexaenoyl-CoA => (2E,6Z,9Z,12Z,15Z,18Z,21Z)-Tetracosaheptaenoyl-CoA. (6Z,9Z,12Z,15Z,18Z,21Z)-Tetracosahexaenoyl-CoA + Oxygen <=> (2E,6Z,9Z,12Z,15Z,18Z,21Z)-Tetracosaheptaenoyl-CoA + Hydrogen peroxide (R07934, EC 1.3.3.6). Catalysed by acyl-CoA oxidase: acox3, acox1.
(2) (2E,6Z,9Z,12Z,15Z,18Z,21Z)-Tetracosaheptaenoyl-CoA => (3R,6Z,9Z,12Z,15Z,18Z,21Z)-3-Hydroxytetracosahexaenoyl-CoA. (3R,6Z,9Z,12Z,15Z,18Z,21Z)-3-Hydroxytetracosahexaenoyl-CoA <=> (2E,6Z,9Z,12Z,15Z,18Z,21Z)-Tetracosaheptaenoyl-CoA + H2O (R07935, EC 4.2.1.119). Catalysed by (3R)-3-hydroxyacyl-CoA dehydrogenase / 3a,7a,12a-trihydroxy-5b-cholest-24-enoyl-CoA hydratase / enoyl-CoA hydratase 2: hsd17b4 (133475195).
(3) (3R,6Z,9Z,12Z,15Z,18Z,21Z)-3-Hydroxytetracosahexaenoyl-CoA => (6Z,9Z,12Z,15Z,18Z,21Z)-3-Oxotetracosahexaenoyl-CoA. (3R,6Z,9Z,12Z,15Z,18Z,21Z)-3-Hydroxytetracosahexaenoyl-CoA + NAD+ <=> (6Z,9Z,12Z,15Z,18Z,21Z)-3-Oxotetracosahexaenoyl-CoA + NADH + H+ (R07936, EC 1.1.1.-). Catalysed by (3R)-3-hydroxyacyl-CoA dehydrogenase / 3a,7a,12a-trihydroxy-5b-cholest-24-enoyl-CoA hydratase / enoyl-CoA hydratase 2: hsd17b4.
(4) (6Z,9Z,12Z,15Z,18Z,21Z)-3-Oxotetracosahexaenoyl-CoA => (4Z,7Z,10Z,13Z,16Z,19Z)-Docosahexaenoyl-CoA. (4Z,7Z,10Z,13Z,16Z,19Z)-Docosahexaenoyl-CoA + Acetyl-CoA <=> CoA + (6Z,9Z,12Z,15Z,18Z,21Z)-3-Oxotetracosahexaenoyl-CoA (R07937, EC 2.3.1.16, 2.3.1.176). Catalysed by acetyl-CoA acyltransferase 1: acaa1; sterol carrier protein 2: scp2a (133488942).
(5) New starting compound: (6Z,9Z,12Z,15Z,18Z)-Tetracosapentaenoyl-CoA => (2E,6Z,9Z,12Z,15Z,18Z)-Tetracosahexaenoyl-CoA. (6Z,9Z,12Z,15Z,18Z)-Tetracosapentaenoyl-CoA + Oxygen <=> (2E,6Z,9Z,12Z,15Z,18Z)-Tetracosahexaenoyl-CoA + Hydrogen peroxide (R07950, EC 1.3.3.6). Catalysed by acyl-CoA oxidase: acox3, acox1.
(6) (2E,6Z,9Z,12Z,15Z,18Z)-Tetracosahexaenoyl-CoA => (3R,6Z,9Z,12Z,15Z,18Z)-3-Hydroxytetracosapentaenoyl-CoA. (3R,6Z,9Z,12Z,15Z,18Z)-3-Hydroxytetracosapentaenoyl-CoA <=> (2E,6Z,9Z,12Z,15Z,18Z)-Tetracosahexaenoyl-CoA + H2O (R07951, EC 4.2.1.119). Catalysed by (3R)-3-hydroxyacyl-CoA dehydrogenase / 3a,7a,12a-trihydroxy-5b-cholest-24-enoyl-CoA hydratase / enoyl-CoA hydratase 2: hsd17b4.
(7) (3R,6Z,9Z,12Z,15Z,18Z)-3-Hydroxytetracosapentaenoyl-CoA => (6Z,9Z,12Z,15Z,18Z)-3-Oxotetracosapentaenoyl-CoA. (3R,6Z,9Z,12Z,15Z,18Z)-3-Hydroxytetracosapentaenoyl-CoA + NAD+ <=> (6Z,9Z,12Z,15Z,18Z)-3-Oxotetracosapentaenoyl-CoA + NADH + H+ (R07952, EC 1.1.1.-). Catalysed by (3R)-3-hydroxyacyl-CoA dehydrogenase / 3a,7a,12a-trihydroxy-5b-cholest-24-enoyl-CoA hydratase / enoyl-CoA hydratase 2: hsd17b4.
(8) (6Z,9Z,12Z,15Z,18Z)-3-Oxotetracosapentaenoyl-CoA => (4Z,7Z,10Z,13Z,16Z)-Docosapentaenoyl-CoA. (4Z,7Z,10Z,13Z,16Z)-Docosapentaenoyl-CoA + Acetyl-CoA <=> CoA + (6Z,9Z,12Z,15Z,18Z)-3-Oxotetracosapentaenoyl-CoA (R07953, EC 2.3.1.16, 2.3.1.176). Catalysed by acetyl-CoA acyltransferase 1: acaa1; sterol carrier protein 2: scp2a.

Fatty acid biosynthesis, initiation (module M00082, complete in this genome)
(1) Acetyl-CoA => Malonyl-CoA. ATP + Acetyl-CoA + HCO3- <=> ADP + Orthophosphate + Malonyl-CoA (R00742, EC 6.4.1.2). Catalysed by acetyl-CoA carboxylase / biotin carboxylase 1: acaca (133466976).
(2) Malonyl-CoA => Malonyl-[acyl-carrier protein]. Malonyl-CoA + Acyl-carrier protein <=> CoA + Malonyl-[acyl-carrier protein] (R01626, EC 2.3.1.39, 2.3.1.85). Catalysed by [acyl-carrier-protein] S-malonyltransferase: mcat (133471762); fatty acid synthase, animal type: fasn.
(3) From the substrate of step 1: Acetyl-CoA => Acetyl-[acyl-carrier protein]. Acetyl-CoA + Acyl-carrier protein <=> CoA + Acetyl-[acyl-carrier protein] (R01624, EC 2.3.1.85). Catalysed by fatty acid synthase, animal type: fasn.
(4) Acetyl-[acyl-carrier protein] + Malonyl-[acyl-carrier protein] => Acetoacetyl-[acp]. Reaction R04355 (fasn, oxsm), as in step 1 of module M00083.

Further reactions
Hexadecanoic acid => Palmitoyl-CoA. ATP + Hexadecanoic acid + CoA <=> AMP + Palmitoyl-CoA + Diphosphate (R01280, EC 6.2.1.3). Catalysed by long-chain-fatty-acid---CoA ligase: acsl6 (133466769), acsl5 (133468921), acsl2 (133475033), acsl1a (133477219), acsl3a (133482745), 133484748, acsl4a (133485253), acsl3b (133488811); long-chain-fatty-acid---CoA ligase: 133474894, acsbg2 (133481019).
Hexadecanoyl-[acp] => Hexadecanoic acid. Hexadecanoyl-[acp] + H2O <=> Acyl-carrier protein + Hexadecanoic acid (R01706, EC 2.3.1.85). Catalysed by fatty acid synthase, animal type: fasn.
Hexadecanoyl-[acp] => 3-Oxostearoyl-[acp]. Hexadecanoyl-[acp] + Malonyl-[acyl-carrier protein] <=> 3-Oxostearoyl-[acp] + Acyl-carrier protein + CO2 (R07762, EC 2.3.1.179, 2.3.1.199). Catalysed by 3-oxoacyl-[acyl-carrier-protein] synthase II: oxsm; elongation of very long chain fatty acids protein 6: 133476560, elovl6 (133484901).
Palmitoyl-CoA => Hexadecanoic acid. Palmitoyl-CoA + H2O <=> CoA + Hexadecanoic acid (R01274, EC 3.1.2.22). Catalysed by palmitoyl-protein thioesterase: ppt2b (133471406), ppt1 (133471463), 133480049.
Palmitoyl-CoA => 3-Oxostearoyl-CoA. Malonyl-CoA + Palmitoyl-CoA <=> 3-Oxostearoyl-CoA + CoA + CO2 (R07758, EC 2.3.1.199). Catalysed by elongation of very long chain fatty acids protein 6: 133476560, elovl6.
3-Oxostearoyl-CoA => 3-Hydroxyoctadecanoyl-CoA. 3-Oxostearoyl-CoA + NADPH + H+ <=> 3-Hydroxyoctadecanoyl-CoA + NADP+ (R07759, EC 1.1.1.330). Catalysed by 17beta-estradiol 17-dehydrogenase / very-long-chain 3-oxoacyl-CoA reductase: hsd20b2 (133467174), hsd17b12b (133471956), hsd17b12a (133478262).
3-Hydroxyoctadecanoyl-CoA => (2E)-Octadecenoyl-CoA. 3-Hydroxyoctadecanoyl-CoA <=> (2E)-Octadecenoyl-CoA + H2O (R07760, EC 4.2.1.134). Catalysed by very-long-chain (3R)-3-hydroxyacyl-CoA dehydratase: hacd1 (133470152), hacd4 (133472627), 133473323, hacd3 (133478452), hacd2 (133486942).
(2E)-Octadecenoyl-CoA => Stearoyl-CoA. (2E)-Octadecenoyl-CoA + NADPH + H+ <=> Stearoyl-CoA + NADP+ (R07761, EC 1.3.1.93). Catalysed by very-long-chain enoyl-CoA reductase: 133465728, tecrb (133476308).
Links Stearoyl-CoA and Oleoyl-CoA. Stearoyl-CoA + 2 Ferrocytochrome b5 + Oxygen + 2 H+ <=> Oleoyl-CoA + 2 Ferricytochrome b5 + 2 H2O (R02222, EC 1.14.19.1). Catalysed by stearoyl-CoA desaturase (Delta-9 desaturase): scd (133469342), scdb (133485964).
Linoleoyl-CoA => gamma-Linolenoyl-CoA. Linoleoyl-CoA + 2 Ferrocytochrome b5 + Oxygen + 2 H+ <=> gamma-Linolenoyl-CoA + 2 Ferricytochrome b5 + 2 H2O (R03814, EC 1.14.19.3). Catalysed by acyl-CoA 6-desaturase (Delta-6 desaturase): fads2 (133478499).
(9Z,12Z,15Z)-Octadecatrienoyl-CoA => (6Z,9Z,12Z,15Z)-Octadecatetraenoyl-CoA. (9Z,12Z,15Z)-Octadecatrienoyl-CoA + 2 Ferrocytochrome b5 + Oxygen + 2 H+ <=> (6Z,9Z,12Z,15Z)-Octadecatetraenoyl-CoA + 2 Ferricytochrome b5 + 2 H2O (R07933, EC 1.14.19.3). Catalysed by acyl-CoA 6-desaturase (Delta-6 desaturase): fads2.
Oleoyl-CoA => (6Z,9Z)-Octadecadienoyl-CoA. Oleoyl-CoA + 2 Ferrocytochrome b5 + Oxygen + 2 H+ <=> (6Z,9Z)-Octadecadienoyl-CoA + 2 Ferricytochrome b5 + 2 H2O (R12167, EC 1.14.19.3). Catalysed by acyl-CoA 6-desaturase (Delta-6 desaturase): fads2.
L-Palmitoylcarnitine => Palmitoyl-CoA. Palmitoyl-CoA + L-Carnitine <=> CoA + L-Palmitoylcarnitine (R01923, EC 2.3.1.21). Catalysed by carnitine O-palmitoyltransferase 1, liver isoform: cpt1a2b (133466529), 133469818, cpt1ab (133477607), cpt1b (133477820); carnitine O-palmitoyltransferase 2: cpt2 (133480291).
(9Z,12Z,15Z,18Z,21Z)-Tetracosapentaenoyl-CoA => (6Z,9Z,12Z,15Z,18Z,21Z)-Tetracosahexaenoyl-CoA. (9Z,12Z,15Z,18Z,21Z)-Tetracosapentaenoyl-CoA + 2 Ferrocytochrome b5 + Oxygen + 2 H+ <=> (6Z,9Z,12Z,15Z,18Z,21Z)-Tetracosahexaenoyl-CoA + 2 Ferricytochrome b5 + 2 H2O (R11110, EC 1.14.19.3). Catalysed by acyl-CoA 6-desaturase (Delta-6 desaturase): fads2.
(9Z,12Z,15Z,18Z)-Tetracosatetraenoyl-CoA => (6Z,9Z,12Z,15Z,18Z)-Tetracosapentaenoyl-CoA. (9Z,12Z,15Z,18Z)-Tetracosatetraenoyl-CoA + 2 Ferrocytochrome b5 + Oxygen + 2 H+ <=> (6Z,9Z,12Z,15Z,18Z)-Tetracosapentaenoyl-CoA + 2 Ferricytochrome b5 + 2 H2O (R11111, EC 1.14.19.3). Catalysed by acyl-CoA 6-desaturase (Delta-6 desaturase): fads2.
Icosenoyl-CoA => (8Z,11Z)-Icosadienoyl-CoA. Icosenoyl-CoA + 2 Ferrocytochrome b5 + Oxygen + 2 H+ <=> (8Z,11Z)-Icosadienoyl-CoA + 2 Ferricytochrome b5 + 2 H2O (R12168, EC 1.14.19.3). Catalysed by acyl-CoA 6-desaturase (Delta-6 desaturase): fads2.
(11Z,14Z,17Z)-Icosatrienoyl-CoA => (8Z,11Z,14Z,17Z)-Icosatetraenoyl-CoA. (11Z,14Z,17Z)-Icosatrienoyl-CoA + 2 Ferrocytochrome b5 + Oxygen + 2 H+ <=> (8Z,11Z,14Z,17Z)-Icosatetraenoyl-CoA + 2 Ferricytochrome b5 + 2 H2O (R12170, EC 1.14.19.3). Catalysed by acyl-CoA 6-desaturase (Delta-6 desaturase): fads2.
(11Z,14Z)-Icosadienoyl-CoA => 8,11,14-Eicosatrienoyl-CoA. (11Z,14Z)-Icosadienoyl-CoA + 2 Ferrocytochrome b5 + Oxygen + 2 H+ <=> 8,11,14-Eicosatrienoyl-CoA + 2 Ferricytochrome b5 + 2 H2O (R12171, EC 1.14.19.3). Catalysed by acyl-CoA 6-desaturase (Delta-6 desaturase): fads2.
Malonate => Malonyl-CoA. ATP + Malonate + CoA <=> AMP + Diphosphate + Malonyl-CoA (R12300, EC 6.2.1.76, 6.2.1.-). Catalysed by malonyl-CoA/methylmalonyl-CoA synthetase: acsf3 (133472753).

Other genes on the map
elovl5 (133485607): elongation of very long chain fatty acids protein 5 [K10244; EC 2.3.1.199]
elovl1b (133480800): elongation of very long chain fatty acids protein 1b [K10247; EC 2.3.1.199]
elovl1a (133489130): elongation of very long chain fatty acids protein 1a [K10247; EC 2.3.1.199]
133468566: elongation of very long chain fatty acids protein 4-like [K10249; EC 2.3.1.199]
elovl4a (133479155): elongation of very long chain fatty acids protein 4a [K10249; EC 2.3.1.199]
elovl8b (133481284): ELOVL fatty acid elongase 8b isoform X1 [K10249; EC 2.3.1.199]
133488792: elongation of very long chain fatty acids protein 4-like isoform X1 [K10249; EC 2.3.1.199]
elovl7a (133475258): elongation of very long chain fatty acids protein 7a isoform X1 [K10250; EC 2.3.1.199]
hsd17b8 (133471304): estradiol 17-beta-dehydrogenase 8 isoform X1 [K13370; EC 1.1.1.62, 1.1.1.239]

Modules complete in this genome
beta-Oxidation, acyl-CoA synthesis (M00086)
Fatty acid elongation in endoplasmic reticulum (M00415)
Fatty acid biosynthesis, initiation (M00082)
Fatty acid biosynthesis, elongation (M00083)
Fatty acid elongation in mitochondria (M00085)
beta-Oxidation (M00087)
beta-Oxidation, peroxisome, VLCFA (M00861)
